# Metabolic pathways - Mycobacterium tuberculosis BT1 (part 1 of 8)
KEGG pathway mtut01100
Organism: Mycobacterium tuberculosis BT1 (Prokaryotes > Bacteria > Actinomycetota > Mycobacterium)
Derived from the reference map by orthology, which does not show that the pathway is active here.
Class: Pathway map

## Fatty acid biosynthesis, elongation (module M00083, complete in this genome)
1) Acetyl-[acyl-carrier protein] + Malonyl-[acyl-carrier protein] <=> Acetoacetyl-[acp]. Acetyl-[acyl-carrier protein] + Malonyl-[acyl-carrier protein] <=> Acetoacetyl-[acp] + CO2 + Acyl-carrier protein (R04355, EC 2.3.1.-). Catalysed by fatty acid synthase, bacteria type: fas (HKBT1_2665).
2) Acetoacetyl-[acp] <=> (3R)-3-Hydroxybutanoyl-[acyl-carrier protein]. (3R)-3-Hydroxybutanoyl-[acyl-carrier protein] + NADP+ <=> Acetoacetyl-[acp] + NADPH + H+ (R04533, EC 1.1.1.100, 2.3.1.-). Catalysed by 3-oxoacyl-[acyl-carrier protein] reductase: fabG4 (HKBT1_0259), fabG2 (HKBT1_1434); fatty acid synthase, bacteria type: fas.
3) (3R)-3-Hydroxybutanoyl-[acyl-carrier protein] <=> But-2-enoyl-[acyl-carrier protein]. (3R)-3-Hydroxybutanoyl-[acyl-carrier protein] <=> But-2-enoyl-[acyl-carrier protein] + H2O (R04428, EC 2.3.1.-). Catalysed by fatty acid synthase, bacteria type: fas.
4) But-2-enoyl-[acyl-carrier protein] <=> Butyryl-[acp]. Butyryl-[acp] + NAD+ <=> But-2-enoyl-[acyl-carrier protein] + NADH + H+ (R04429, EC 2.3.1.-). Catalysed by fatty acid synthase, bacteria type: fas.
5) Butyryl-[acp] + Malonyl-[acyl-carrier protein] <=> 3-Oxohexanoyl-[acp]. Butyryl-[acp] + Malonyl-[acyl-carrier protein] <=> 3-Oxohexanoyl-[acp] + CO2 + Acyl-carrier protein (R04952, EC 2.3.1.-). Catalysed by fatty acid synthase, bacteria type: fas.
6) 3-Oxohexanoyl-[acp] <=> (3R)-3-Hydroxyhexanoyl-[acyl-carrier protein]. (3R)-3-Hydroxyhexanoyl-[acyl-carrier protein] + NADP+ <=> 3-Oxohexanoyl-[acp] + NADPH + H+ (R04953, EC 1.1.1.100, 2.3.1.-). Catalysed by 3-oxoacyl-[acyl-carrier protein] reductase: fabG4, fabG2; fatty acid synthase, bacteria type: fas.
7) (3R)-3-Hydroxyhexanoyl-[acyl-carrier protein] <=> trans-Hex-2-enoyl-[acp]. (3R)-3-Hydroxyhexanoyl-[acyl-carrier protein] <=> trans-Hex-2-enoyl-[acp] + H2O (R04954, EC 2.3.1.-). Catalysed by fatty acid synthase, bacteria type: fas.
8) trans-Hex-2-enoyl-[acp] <=> Hexanoyl-[acp]. Hexanoyl-[acp] + NAD+ <=> trans-Hex-2-enoyl-[acp] + NADH + H+ (R04955, EC 2.3.1.-). Catalysed by fatty acid synthase, bacteria type: fas.
9) Hexanoyl-[acp] + Malonyl-[acyl-carrier protein] <=> 3-Oxooctanoyl-[acp]. Hexanoyl-[acp] + Malonyl-[acyl-carrier protein] <=> 3-Oxooctanoyl-[acp] + CO2 + Acyl-carrier protein (R04957, EC 2.3.1.-). Catalysed by fatty acid synthase, bacteria type: fas.
10) 3-Oxooctanoyl-[acp] <=> (3R)-3-Hydroxyoctanoyl-[acyl-carrier protein]. (3R)-3-Hydroxyoctanoyl-[acyl-carrier protein] + NADP+ <=> 3-Oxooctanoyl-[acp] + NADPH + H+ (R04536, EC 1.1.1.100, 2.3.1.-). Catalysed by 3-oxoacyl-[acyl-carrier protein] reductase: fabG4, fabG2; fatty acid synthase, bacteria type: fas.
11) (3R)-3-Hydroxyoctanoyl-[acyl-carrier protein] <=> trans-Oct-2-enoyl-[acp]. (3R)-3-Hydroxyoctanoyl-[acyl-carrier protein] <=> trans-Oct-2-enoyl-[acp] + H2O (R04537, EC 2.3.1.-). Catalysed by fatty acid synthase, bacteria type: fas.
12) trans-Oct-2-enoyl-[acp] <=> Octanoyl-[acp]. Octanoyl-[acp] + NAD+ <=> trans-Oct-2-enoyl-[acp] + NADH + H+ (R04958, EC 2.3.1.-). Catalysed by fatty acid synthase, bacteria type: fas.
13) Octanoyl-[acp] + Malonyl-[acyl-carrier protein] <=> 3-Oxodecanoyl-[acp]. Octanoyl-[acp] + Malonyl-[acyl-carrier protein] <=> 3-Oxodecanoyl-[acp] + CO2 + Acyl-carrier protein (R04960, EC 2.3.1.-). Catalysed by fatty acid synthase, bacteria type: fas.
14) 3-Oxodecanoyl-[acp] <=> (3R)-3-Hydroxydecanoyl-[acyl-carrier protein]. (3R)-3-Hydroxydecanoyl-[acyl-carrier protein] + NADP+ <=> 3-Oxodecanoyl-[acp] + NADPH (R04534, EC 1.1.1.100, 2.3.1.-). Catalysed by 3-oxoacyl-[acyl-carrier protein] reductase: fabG4, fabG2; fatty acid synthase, bacteria type: fas.
15) (3R)-3-Hydroxydecanoyl-[acyl-carrier protein] <=> trans-Dec-2-enoyl-[acp]. (3R)-3-Hydroxydecanoyl-[acyl-carrier protein] <=> trans-Dec-2-enoyl-[acp] + H2O (R04535, EC 2.3.1.-). Catalysed by fatty acid synthase, bacteria type: fas.
16) trans-Dec-2-enoyl-[acp] <=> Decanoyl-[acp]. Decanoyl-[acp] + NAD+ <=> trans-Dec-2-enoyl-[acp] + NADH + H+ (R04961, EC 2.3.1.-). Catalysed by fatty acid synthase, bacteria type: fas.
17) Decanoyl-[acp] + Malonyl-[acyl-carrier protein] <=> 3-Oxododecanoyl-[acp]. Decanoyl-[acp] + Malonyl-[acyl-carrier protein] <=> 3-Oxododecanoyl-[acp] + CO2 + Acyl-carrier protein (R04963, EC 2.3.1.-). Catalysed by fatty acid synthase, bacteria type: fas.
18) 3-Oxododecanoyl-[acp] <=> (3R)-3-Hydroxydodecanoyl-[acyl-carrier protein]. (3R)-3-Hydroxydodecanoyl-[acyl-carrier protein] + NADP+ <=> 3-Oxododecanoyl-[acp] + NADPH + H+ (R04964, EC 1.1.1.100, 2.3.1.-). Catalysed by 3-oxoacyl-[acyl-carrier protein] reductase: fabG4, fabG2; fatty acid synthase, bacteria type: fas.
19) (3R)-3-Hydroxydodecanoyl-[acyl-carrier protein] <=> trans-Dodec-2-enoyl-[acp]. (3R)-3-Hydroxydodecanoyl-[acyl-carrier protein] <=> trans-Dodec-2-enoyl-[acp] + H2O (R04965, EC 2.3.1.-). Catalysed by fatty acid synthase, bacteria type: fas.
20) trans-Dodec-2-enoyl-[acp] <=> Dodecanoyl-[acyl-carrier protein]. Dodecanoyl-[acyl-carrier protein] + NAD+ <=> trans-Dodec-2-enoyl-[acp] + NADH + H+ (R04724, EC 2.3.1.-). Catalysed by fatty acid synthase, bacteria type: fas.
21) Dodecanoyl-[acyl-carrier protein] + Malonyl-[acyl-carrier protein] <=> 3-Oxotetradecanoyl-[acp]. Dodecanoyl-[acyl-carrier protein] + Malonyl-[acyl-carrier protein] <=> 3-Oxotetradecanoyl-[acp] + CO2 + Acyl-carrier protein (R04726, EC 2.3.1.-). Catalysed by fatty acid synthase, bacteria type: fas.
22) 3-Oxotetradecanoyl-[acp] <=> (3R)-3-Hydroxytetradecanoyl-[acyl-carrier protein]. (3R)-3-Hydroxytetradecanoyl-[acyl-carrier protein] + NADP+ <=> 3-Oxotetradecanoyl-[acp] + NADPH + H+ (R04566, EC 1.1.1.100, 2.3.1.-). Catalysed by 3-oxoacyl-[acyl-carrier protein] reductase: fabG4, fabG2; fatty acid synthase, bacteria type: fas.
23) (3R)-3-Hydroxytetradecanoyl-[acyl-carrier protein] <=> trans-Tetradec-2-enoyl-[acp]. (3R)-3-Hydroxytetradecanoyl-[acyl-carrier protein] <=> trans-Tetradec-2-enoyl-[acp] + H2O (R04568, EC 2.3.1.-). Catalysed by fatty acid synthase, bacteria type: fas.
24) trans-Tetradec-2-enoyl-[acp] <=> Tetradecanoyl-[acp]. Tetradecanoyl-[acp] + NAD+ <=> trans-Tetradec-2-enoyl-[acp] + NADH + H+ (R04966, EC 2.3.1.-). Catalysed by fatty acid synthase, bacteria type: fas.
25) Tetradecanoyl-[acp] + Malonyl-[acyl-carrier protein] <=> 3-Oxohexadecanoyl-[acp]. Tetradecanoyl-[acp] + Malonyl-[acyl-carrier protein] <=> 3-Oxohexadecanoyl-[acp] + CO2 + Acyl-carrier protein (R04968, EC 2.3.1.-). Catalysed by fatty acid synthase, bacteria type: fas.
26) 3-Oxohexadecanoyl-[acp] <=> (3R)-3-Hydroxypalmitoyl-[acyl-carrier protein]. (3R)-3-Hydroxypalmitoyl-[acyl-carrier protein] + NADP+ <=> 3-Oxohexadecanoyl-[acp] + NADPH + H+ (R04543, EC 1.1.1.100, 2.3.1.-). Catalysed by 3-oxoacyl-[acyl-carrier protein] reductase: fabG4, fabG2; fatty acid synthase, bacteria type: fas.
27) (3R)-3-Hydroxypalmitoyl-[acyl-carrier protein] <=> trans-Hexadec-2-enoyl-[acp]. (3R)-3-Hydroxypalmitoyl-[acyl-carrier protein] <=> trans-Hexadec-2-enoyl-[acp] + H2O (R04544, EC 2.3.1.-). Catalysed by fatty acid synthase, bacteria type: fas.
28) trans-Hexadec-2-enoyl-[acp] <=> Hexadecanoyl-[acp]. Hexadecanoyl-[acp] + NAD+ <=> trans-Hexadec-2-enoyl-[acp] + NADH + H+ (R04969, EC 2.3.1.-). Catalysed by fatty acid synthase, bacteria type: fas.

## beta-Oxidation (module M00087, complete in this genome)
1) Palmitoyl-CoA <=> trans-Hexadec-2-enoyl-CoA. Palmitoyl-CoA + FAD <=> trans-Hexadec-2-enoyl-CoA + FADH2 (R01279, EC 1.3.8.7, 1.3.8.8). Catalysed by acyl-CoA dehydrogenase: fadE1 (HKBT1_0141), fadE2 (HKBT1_0167), fadE4 (HKBT1_0247), fadE13 (HKBT1_1025), fadE23 (HKBT1_3304); long-chain-acyl-CoA dehydrogenase: fadE20 (HKBT1_2867).
2) trans-Hexadec-2-enoyl-CoA <=> (S)-3-Hydroxyhexadecanoyl-CoA. (S)-3-Hydroxyhexadecanoyl-CoA <=> trans-Hexadec-2-enoyl-CoA + H2O (R04738, EC 4.2.1.17). Catalysed by enoyl-CoA hydratase: echA8 (HKBT1_1131), echA12 (HKBT1_1568), echA14 (HKBT1_2624), echA17 (HKBT1_3194); 3-hydroxyacyl-CoA dehydrogenase / enoyl-CoA hydratase / 3-hydroxybutyryl-CoA epimerase: fadB (HKBT1_0903).
3) (S)-3-Hydroxyhexadecanoyl-CoA <=> 3-Oxopalmitoyl-CoA. (S)-3-Hydroxyhexadecanoyl-CoA + NAD+ <=> 3-Oxopalmitoyl-CoA + NADH + H+ (R04737, EC 1.1.1.35). Catalysed by 3-hydroxyacyl-CoA dehydrogenase / enoyl-CoA hydratase / 3-hydroxybutyryl-CoA epimerase: fadB.
4) 3-Oxopalmitoyl-CoA <=> Tetradecanoyl-CoA + Acetyl-CoA. Tetradecanoyl-CoA + Acetyl-CoA <=> CoA + 3-Oxopalmitoyl-CoA (R03991, EC 2.3.1.16). Catalysed by acetyl-CoA acyltransferase: ltp1 (HKBT1_2935), fadA5 (HKBT1_3747), fadA6 (HKBT1_3757).
5) Tetradecanoyl-CoA <=> trans-Tetradec-2-enoyl-CoA. Tetradecanoyl-CoA + FAD <=> trans-Tetradec-2-enoyl-CoA + FADH2 (R03990, EC 1.3.8.7, 1.3.8.8). Catalysed by acyl-CoA dehydrogenase: fadE1, fadE2, fadE4, fadE13, fadE23; long-chain-acyl-CoA dehydrogenase: fadE20.
6) trans-Tetradec-2-enoyl-CoA <=> (S)-3-Hydroxytetradecanoyl-CoA. (S)-3-Hydroxytetradecanoyl-CoA <=> trans-Tetradec-2-enoyl-CoA + H2O (R04740, EC 4.2.1.17). Catalysed by enoyl-CoA hydratase: echA8, echA12, echA14, echA17; 3-hydroxyacyl-CoA dehydrogenase / enoyl-CoA hydratase / 3-hydroxybutyryl-CoA epimerase: fadB.
7) (S)-3-Hydroxytetradecanoyl-CoA <=> 3-Oxotetradecanoyl-CoA. (S)-3-Hydroxytetradecanoyl-CoA + NAD+ <=> 3-Oxotetradecanoyl-CoA + NADH (R04739, EC 1.1.1.35). Catalysed by 3-hydroxyacyl-CoA dehydrogenase / enoyl-CoA hydratase / 3-hydroxybutyryl-CoA epimerase: fadB.
8) 3-Oxotetradecanoyl-CoA <=> Lauroyl-CoA + Acetyl-CoA. Lauroyl-CoA + Acetyl-CoA <=> CoA + 3-Oxotetradecanoyl-CoA (R03858, EC 2.3.1.16). Catalysed by acetyl-CoA acyltransferase: ltp1, fadA5, fadA6.
9) Lauroyl-CoA <=> 2-trans-Dodecenoyl-CoA. Lauroyl-CoA + FAD <=> 2-trans-Dodecenoyl-CoA + FADH2 (R03857, EC 1.3.8.7, 1.3.8.8). Catalysed by acyl-CoA dehydrogenase: fadE1, fadE2, fadE4, fadE13, fadE23; long-chain-acyl-CoA dehydrogenase: fadE20.
10) 2-trans-Dodecenoyl-CoA <=> (S)-3-Hydroxydodecanoyl-CoA. (S)-3-Hydroxydodecanoyl-CoA <=> 2-trans-Dodecenoyl-CoA + H2O (R04170, EC 4.2.1.17). Catalysed by enoyl-CoA hydratase: echA8, echA12, echA14, echA17; 3-hydroxyacyl-CoA dehydrogenase / enoyl-CoA hydratase / 3-hydroxybutyryl-CoA epimerase: fadB.
11) (S)-3-Hydroxydodecanoyl-CoA <=> 3-Oxododecanoyl-CoA. (S)-3-Hydroxydodecanoyl-CoA + NAD+ <=> 3-Oxododecanoyl-CoA + NADH + H+ (R04741, EC 1.1.1.35). Catalysed by 3-hydroxyacyl-CoA dehydrogenase / enoyl-CoA hydratase / 3-hydroxybutyryl-CoA epimerase: fadB.
12) 3-Oxododecanoyl-CoA <=> Decanoyl-CoA + Acetyl-CoA. Decanoyl-CoA + Acetyl-CoA <=> CoA + 3-Oxododecanoyl-CoA (R04742, EC 2.3.1.16). Catalysed by acetyl-CoA acyltransferase: ltp1, fadA5, fadA6.
13) Decanoyl-CoA <=> trans-Dec-2-enoyl-CoA. Decanoyl-CoA + FAD <=> trans-Dec-2-enoyl-CoA + FADH2 (R04754, EC 1.3.8.7, 1.3.8.8). Catalysed by acyl-CoA dehydrogenase: fadE1, fadE2, fadE4, fadE13, fadE23; long-chain-acyl-CoA dehydrogenase: fadE20.
14) trans-Dec-2-enoyl-CoA <=> (S)-Hydroxydecanoyl-CoA. (S)-Hydroxydecanoyl-CoA <=> trans-Dec-2-enoyl-CoA + H2O (R04744, EC 4.2.1.17). Catalysed by enoyl-CoA hydratase: echA8, echA12, echA14, echA17; 3-hydroxyacyl-CoA dehydrogenase / enoyl-CoA hydratase / 3-hydroxybutyryl-CoA epimerase: fadB.
15) (S)-Hydroxydecanoyl-CoA <=> 3-Oxodecanoyl-CoA. Reaction R04743. No gene is listed for this step.
16) 3-Oxodecanoyl-CoA <=> Octanoyl-CoA + Acetyl-CoA. Octanoyl-CoA + Acetyl-CoA <=> CoA + 3-Oxodecanoyl-CoA (R03778, EC 2.3.1.16). Catalysed by acetyl-CoA acyltransferase: ltp1, fadA5, fadA6.
17) Octanoyl-CoA <=> trans-Oct-2-enoyl-CoA. Octanoyl-CoA + FAD <=> trans-Oct-2-enoyl-CoA + FADH2 (R03777, EC 1.3.8.7, 1.3.8.8). Catalysed by acyl-CoA dehydrogenase: fadE1, fadE2, fadE4, fadE13, fadE23; long-chain-acyl-CoA dehydrogenase: fadE20.
18) trans-Oct-2-enoyl-CoA <=> (S)-3-Hydroxyoctanoyl-CoA. (S)-3-Hydroxyoctanoyl-CoA <=> trans-Oct-2-enoyl-CoA + H2O (R04746, EC 4.2.1.17). Catalysed by enoyl-CoA hydratase: echA8, echA12, echA14, echA17; 3-hydroxyacyl-CoA dehydrogenase / enoyl-CoA hydratase / 3-hydroxybutyryl-CoA epimerase: fadB.
19) (S)-3-Hydroxyoctanoyl-CoA <=> 3-Oxooctanoyl-CoA. (S)-3-Hydroxyoctanoyl-CoA + NAD+ <=> 3-Oxooctanoyl-CoA + NADH + H+ (R04745, EC 1.1.1.35). Catalysed by 3-hydroxyacyl-CoA dehydrogenase / enoyl-CoA hydratase / 3-hydroxybutyryl-CoA epimerase: fadB.
20) 3-Oxooctanoyl-CoA <=> Hexanoyl-CoA + Acetyl-CoA. Hexanoyl-CoA + Acetyl-CoA <=> CoA + 3-Oxooctanoyl-CoA (R04747, EC 2.3.1.16). Catalysed by acetyl-CoA acyltransferase: ltp1, fadA5, fadA6.
21) Hexanoyl-CoA <=> trans-Hex-2-enoyl-CoA. Hexanoyl-CoA + FAD <=> trans-Hex-2-enoyl-CoA + FADH2 (R04751, EC 1.3.8.7, 1.3.8.8). Catalysed by acyl-CoA dehydrogenase: fadE1, fadE2, fadE4, fadE13, fadE23; long-chain-acyl-CoA dehydrogenase: fadE20.
22) trans-Hex-2-enoyl-CoA <=> (S)-Hydroxyhexanoyl-CoA. (S)-Hydroxyhexanoyl-CoA <=> trans-Hex-2-enoyl-CoA + H2O (R04749, EC 4.2.1.17). Catalysed by enoyl-CoA hydratase: echA8, echA12, echA14, echA17; 3-hydroxyacyl-CoA dehydrogenase / enoyl-CoA hydratase / 3-hydroxybutyryl-CoA epimerase: fadB.
23) (S)-Hydroxyhexanoyl-CoA <=> 3-Oxohexanoyl-CoA. (S)-Hydroxyhexanoyl-CoA + NAD+ <=> 3-Oxohexanoyl-CoA + NADH + H+ (R04748, EC 1.1.1.35). Catalysed by 3-hydroxyacyl-CoA dehydrogenase / enoyl-CoA hydratase / 3-hydroxybutyryl-CoA epimerase: fadB.
24) 3-Oxohexanoyl-CoA <=> Butanoyl-CoA + Acetyl-CoA. Acetyl-CoA + Butanoyl-CoA <=> CoA + 3-Oxohexanoyl-CoA (R01177, EC 2.3.1.16, 2.3.1.9). Catalysed by acetyl-CoA C-acetyltransferase: fadA2 (HKBT1_0260), fadA (HKBT1_0902), HKBT1_0962, fadA3 (HKBT1_1135), fadA4 (HKBT1_1407), HKBT1_1956, ltp3 (HKBT1_3724); acetyl-CoA acyltransferase: ltp1, fadA5, fadA6.
25) Butanoyl-CoA <=> Crotonoyl-CoA. Butanoyl-CoA + FAD <=> FADH2 + Crotonoyl-CoA (R01175, EC 1.3.8.7). Catalysed by acyl-CoA dehydrogenase: fadE1, fadE2, fadE4, fadE13, fadE23.
26) Crotonoyl-CoA <=> (S)-3-Hydroxybutanoyl-CoA. (S)-3-Hydroxybutanoyl-CoA <=> Crotonoyl-CoA + H2O (R03026, EC 4.2.1.17). Catalysed by enoyl-CoA hydratase: echA8, echA12, echA14, echA17; 3-hydroxyacyl-CoA dehydrogenase / enoyl-CoA hydratase / 3-hydroxybutyryl-CoA epimerase: fadB.
27) (S)-3-Hydroxybutanoyl-CoA <=> Acetoacetyl-CoA. (S)-3-Hydroxybutanoyl-CoA + NAD+ <=> Acetoacetyl-CoA + NADH + H+ (R01975, EC 1.1.1.35). Catalysed by 3-hydroxyacyl-CoA dehydrogenase / enoyl-CoA hydratase / 3-hydroxybutyryl-CoA epimerase: fadB.
28) Acetoacetyl-CoA <=> Acetyl-CoA. 2 Acetyl-CoA <=> CoA + Acetoacetyl-CoA (R00238, EC 2.3.1.16, 2.3.1.9). Catalysed by acetyl-CoA C-acetyltransferase: fadA2, fadA, HKBT1_0962, fadA3, fadA4, HKBT1_1956, ltp3; acetyl-CoA acyltransferase: ltp1, fadA5, fadA6.

## Meromycolic acid biosynthesis, initiation and elongation FAS II (KasA and KasB) (module M00886, complete in this genome)
1) Acetyl-CoA <=> Malonyl-CoA. ATP + Acetyl-CoA + HCO3- <=> ADP + Orthophosphate + Malonyl-CoA (R00742, EC 6.4.1.2). Catalysed by acetyl-CoA carboxylase biotin carboxyl carrier protein: HKBT1_3395; acetyl-CoA/propionyl-CoA/long-chain acyl-CoA carboxylase, biotin carboxylase, biotin carboxyl carrier protein: accA3 (HKBT1_3463); acetyl-CoA/propionyl-CoA carboxylase carboxyl transferase subunit: accD6 (HKBT1_2371).
2) Malonyl-CoA + Acyl-carrier protein <=> Malonyl-[acyl-carrier protein]. Malonyl-CoA + Acyl-carrier protein <=> CoA + Malonyl-[acyl-carrier protein] (R01626, EC 2.3.1.39, 2.3.1.-). Catalysed by [acyl-carrier-protein] S-malonyltransferase: fabD2 (HKBT1_0681), fabD (HKBT1_2367); fatty acid synthase, bacteria type: fas.
3) Long-chain acyl-CoA + Malonyl-[acyl-carrier protein] => Long-chain 3-oxoacyl-[acyl-carrier protein]. Long-chain acyl-CoA + Malonyl-[acyl-carrier protein] <=> Long-chain 3-oxoacyl-[acyl-carrier protein] + CoA + CO2 (R13257, EC 2.3.1.301). Catalysed by mycobacterial beta-ketoacyl-[acyl-carrier protein] synthase III: fabH (HKBT1_0557).
4) From the product of step 2: Long-chain acyl-[acyl-carrier protein] + Malonyl-[acyl-carrier protein] => Long-chain 3-oxoacyl-[acyl-carrier protein]. Long-chain acyl-[acyl-carrier protein] + Malonyl-[acyl-carrier protein] <=> Long-chain 3-oxoacyl-[acyl-carrier protein] + CO2 + Acyl-carrier protein (R13258, EC 2.3.1.293). Catalysed by meromycolic acid 3-oxoacyl-[acyl-carrier protein] synthase I: HKBT1_2369.
5) Long-chain 3-oxoacyl-[acyl-carrier protein] => Long-chain (3R)-3-hydroxyacyl-[acyl-carrier protein]. Long-chain (3R)-3-hydroxyacyl-[acyl-carrier protein] + NADP+ <=> Long-chain 3-oxoacyl-[acyl-carrier protein] + NADPH + H+ (R13259, EC 1.1.1.-). Catalysed by meromycolic acid 3-oxoacyl-[acyl-carrier protein] reductase: fabG1 (HKBT1_1580).
6) Long-chain (3R)-3-hydroxyacyl-[acyl-carrier protein] => Long-chain trans-2-enoyl-[acyl-carrier protein]. Long-chain (3R)-3-hydroxyacyl-[acyl-carrier protein] <=> Long-chain trans-2-enoyl-[acyl-carrier protein] + H2O (R13260, EC 4.2.1.-). Catalysed by meromycolic acid (3R)-3-hydroxyacyl-[acyl-carrier protein] dehydratase HadA: HKBT1_0667; meromycolic acid (3R)-3-hydroxyacyl-[acyl-carrier protein] dehydratase HadB: hadB (HKBT1_0668).
7) Long-chain trans-2-enoyl-[acyl-carrier protein] => Long-chain acyl-[acyl-carrier protein]. Long-chain acyl-[acyl-carrier protein] + NAD+ <=> Long-chain trans-2-enoyl-[acyl-carrier protein] + NADH + H+ (R13261, EC 1.3.1.118). Catalysed by meromycolic acid enoyl-[acyl-carrier protein] reductase: inhA (HKBT1_1581).
8) From the product of step 2: Very-long-chain acyl-[acyl-carrier protein] + Malonyl-[acyl-carrier protein] => Very-long-chain 3-oxoacyl-[acyl-carrier protein]. Very-long-chain acyl-[acyl-carrier protein] + Malonyl-[acyl-carrier protein] <=> Very-long-chain 3-oxoacyl-[acyl-carrier protein] + CO2 + Acyl-carrier protein (R13262, EC 2.3.1.293). Catalysed by meromycolic acid 3-oxoacyl-[acyl-carrier protein] synthase I: HKBT1_2369.
9) Very-long-chain 3-oxoacyl-[acyl-carrier protein] => Very-long-chain (3R)-3-hydroxyacyl-[acyl-carrier protein]. Very-long-chain (3R)-3-hydroxyacyl-[acyl-carrier protein] + NADP+ <=> Very-long-chain 3-oxoacyl-[acyl-carrier protein] + NADPH + H+ (R13263, EC 1.1.1.-). Catalysed by meromycolic acid 3-oxoacyl-[acyl-carrier protein] reductase: fabG1.
10) Very-long-chain (3R)-3-hydroxyacyl-[acyl-carrier protein] => Very-long-chain trans-2-enoyl-[acyl-carrier protein]. Very-long-chain (3R)-3-hydroxyacyl-[acyl-carrier protein] <=> Very-long-chain trans-2-enoyl-[acyl-carrier protein] + H2O (R13264, EC 4.2.1.-). Catalysed by meromycolic acid (3R)-3-hydroxyacyl-[acyl-carrier protein] dehydratase HadA: HKBT1_0667; meromycolic acid (3R)-3-hydroxyacyl-[acyl-carrier protein] dehydratase HadB: hadB.
11) Very-long-chain trans-2-enoyl-[acyl-carrier protein] => Very-long-chain acyl-[acyl-carrier protein]. Very-long-chain acyl-[acyl-carrier protein] + NAD+ <=> Very-long-chain trans-2-enoyl-[acyl-carrier protein] + NADH + H+ (R13265, EC 1.3.1.118). Catalysed by meromycolic acid enoyl-[acyl-carrier protein] reductase: inhA.
12) From the product of step 2: Ultra-long-chain mono-unsaturated acyl-[acyl-carrier protein] + Malonyl-[acyl-carrier protein] <=> Ultra-long-chain mono-unsaturated 3-oxo-fatty acyl-[acyl-carrier protein]. Ultra-long-chain mono-unsaturated acyl-[acyl-carrier protein] + Malonyl-[acyl-carrier protein] <=> Ultra-long-chain mono-unsaturated 3-oxo-fatty acyl-[acyl-carrier protein] + CO2 + Acyl-carrier protein (R13266, EC 2.3.1.293). Catalysed by meromycolic acid 3-oxoacyl-[acyl-carrier protein] synthase I: HKBT1_2369.
13) Ultra-long-chain mono-unsaturated 3-oxo-fatty acyl-[acyl-carrier protein] <=> Ultra-long-chain mono-unsaturated (3R)-3-hydroxyacyl-[acyl-carrier protein]. Ultra-long-chain mono-unsaturated (3R)-3-hydroxyacyl-[acyl-carrier protein] + NADP+ <=> Ultra-long-chain mono-unsaturated 3-oxo-fatty acyl-[acyl-carrier protein] + NADPH + H+ (R13267, EC 1.1.1.-). Catalysed by meromycolic acid 3-oxoacyl-[acyl-carrier protein] reductase: fabG1.
14) Ultra-long-chain mono-unsaturated (3R)-3-hydroxyacyl-[acyl-carrier protein] <=> Ultra-long-chain mono-unsaturated trans-2-enoyl-[acyl-carrier protein]. Ultra-long-chain mono-unsaturated (3R)-3-hydroxyacyl-[acyl-carrier protein] <=> Ultra-long-chain mono-unsaturated trans-2-enoyl-[acyl-carrier protein] + H2O (R13268, EC 4.2.1.-). Catalysed by meromycolic acid (3R)-3-hydroxyacyl-[acyl-carrier protein] dehydratase HadA: HKBT1_0667; meromycolic acid (3R)-3-hydroxyacyl-[acyl-carrier protein] dehydratase HadB: hadB.
15) Ultra-long-chain mono-unsaturated trans-2-enoyl-[acyl-carrier protein] <=> Ultra-long-chain mono-unsaturated acyl-[acyl-carrier protein]. Ultra-long-chain mono-unsaturated acyl-[acyl-carrier protein] + NAD+ <=> Ultra-long-chain mono-unsaturated trans-2-enoyl-[acyl-carrier protein] + NADH + H+ (R13269, EC 1.3.1.118). Catalysed by meromycolic acid enoyl-[acyl-carrier protein] reductase: inhA.
16) From the product of step 2: Ultra-long-chain di-unsaturated acyl-[acyl-carrier protein] + Malonyl-[acyl-carrier protein] <=> Ultra-long-chain di-unsaturated 3-oxo-fatty acyl-[acyl-carrier protein]. Ultra-long-chain di-unsaturated acyl-[acyl-carrier protein] + Malonyl-[acyl-carrier protein] <=> Ultra-long-chain di-unsaturated 3-oxo-fatty acyl-[acyl-carrier protein] + CO2 + Acyl-carrier protein (R13270, EC 2.3.1.294). Catalysed by meromycolic acid 3-oxoacyl-[acyl-carrier protein] synthase II: kasB (HKBT1_2370).
17) Ultra-long-chain di-unsaturated 3-oxo-fatty acyl-[acyl-carrier protein] <=> Ultra-long-chain di-unsaturated (3R)-3-hydroxyacyl-[acyl-carrier protein]. Ultra-long-chain di-unsaturated (3R)-3-hydroxyacyl-[acyl-carrier protein] + NADP+ <=> Ultra-long-chain di-unsaturated 3-oxo-fatty acyl-[acyl-carrier protein] + NADPH + H+ (R13271, EC 1.1.1.-). Catalysed by meromycolic acid 3-oxoacyl-[acyl-carrier protein] reductase: fabG1.
18) Ultra-long-chain di-unsaturated (3R)-3-hydroxyacyl-[acyl-carrier protein] <=> Ultra-long-chain di-unsaturated trans-2-enoyl-[acyl-carrier protein]. Ultra-long-chain di-unsaturated (3R)-3-hydroxyacyl-[acyl-carrier protein] <=> Ultra-long-chain di-unsaturated trans-2-enoyl-[acyl-carrier protein] + H2O (R13272, EC 4.2.1.-). Catalysed by meromycolic acid (3R)-3-hydroxyacyl-[acyl-carrier protein] dehydratase HadB: hadB; meromycolic acid (3R)-3-hydroxyacyl-[acyl-carrier protein] dehydratase HadC: HKBT1_0669; meromycolic acid (3R)-3-hydroxyacyl-[acyl-carrier protein] dehydratase HadD: HKBT1_0526.
19) Ultra-long-chain di-unsaturated trans-2-enoyl-[acyl-carrier protein] <=> Ultra-long-chain di-unsaturated acyl-[acyl-carrier protein]. Ultra-long-chain di-unsaturated acyl-[acyl-carrier protein] + NAD+ <=> Ultra-long-chain di-unsaturated trans-2-enoyl-[acyl-carrier protein] + NADH + H+ (R13273, EC 1.3.1.118). Catalysed by meromycolic acid enoyl-[acyl-carrier protein] reductase: inhA.

## Citrate cycle (TCA cycle, Krebs cycle) (module M00009, complete in this genome)
1) Acetyl-CoA + Oxaloacetate <=> Citrate. Citrate + CoA <=> Acetyl-CoA + H2O + Oxaloacetate (R00351, EC 2.3.3.1, 2.3.3.5). Catalysed by citrate synthase: citA (HKBT1_0935), gltA2 (HKBT1_0942); 2-methylcitrate synthase: gltA1 (HKBT1_1198).
2) Citrate <=> Isocitrate. Citrate <=> cis-Aconitate + H2O (R01325, EC 4.2.1.3). Catalysed by aconitate hydratase A / 2-methylisocitrate dehydratase: acn (HKBT1_1572). Then: Isocitrate <=> cis-Aconitate + H2O (R01900, EC 4.2.1.3). Catalysed by aconitate hydratase A / 2-methylisocitrate dehydratase: acn. Alternatively: Citrate <=> Isocitrate (R01324, EC 4.2.1.3). Catalysed by aconitate hydratase A / 2-methylisocitrate dehydratase: acn.
3) Isocitrate <=> 2-Oxoglutarate. Isocitrate + NADP+ <=> Oxalosuccinate + NADPH + H+ (R01899, EC 1.1.1.42). Catalysed by isocitrate dehydrogenase: icd2 (HKBT1_0073), icd1 (HKBT1_3524). Then: Oxalosuccinate <=> 2-Oxoglutarate + CO2 (R00268, EC 1.1.1.42). Catalysed by isocitrate dehydrogenase: icd2, icd1. Alternatively: Isocitrate + NADP+ <=> 2-Oxoglutarate + CO2 + NADPH + H+ (R00267, EC 1.1.1.42). Catalysed by isocitrate dehydrogenase: icd2, icd1.
4) 2-Oxoglutarate + Enzyme N6-(lipoyl)lysine => [Dihydrolipoyllysine-residue succinyltransferase] S-succinyldihydrolipoyllysine. 2-Oxoglutarate + Thiamin diphosphate <=> 3-Carboxy-1-hydroxypropyl-ThPP + CO2 (R00621, EC 1.2.4.2). Catalysed by multifunctional 2-oxoglutarate metabolism enzyme: kgd (HKBT1_1326). Then: 3-Carboxy-1-hydroxypropyl-ThPP + Enzyme N6-(lipoyl)lysine <=> [Dihydrolipoyllysine-residue succinyltransferase] S-succinyldihydrolipoyllysine + Thiamin diphosphate (R03316, EC 1.2.4.2). Catalysed by multifunctional 2-oxoglutarate metabolism enzyme: kgd. Alternatively: 2-Oxoglutarate + Enzyme N6-(lipoyl)lysine <=> [Dihydrolipoyllysine-residue succinyltransferase] S-succinyldihydrolipoyllysine + CO2 (R01700, EC 1.2.4.2). Catalysed by multifunctional 2-oxoglutarate metabolism enzyme: kgd.
5) [Dihydrolipoyllysine-residue succinyltransferase] S-succinyldihydrolipoyllysine => Succinyl-CoA + Enzyme N6-(dihydrolipoyl)lysine. Succinyl-CoA + Enzyme N6-(dihydrolipoyl)lysine <=> CoA + [Dihydrolipoyllysine-residue succinyltransferase] S-succinyldihydrolipoyllysine (R02570, EC 2.3.1.61). Catalysed by multifunctional 2-oxoglutarate metabolism enzyme: kgd.
6) Enzyme N6-(dihydrolipoyl)lysine <=> Enzyme N6-(lipoyl)lysine. Enzyme N6-(dihydrolipoyl)lysine + NAD+ <=> Enzyme N6-(lipoyl)lysine + NADH + H+ (R07618, EC 1.8.1.4). Catalysed by dihydrolipoyl dehydrogenase: lpd (HKBT1_0480).
- Alternative to steps 4-5: 2-Oxoglutarate <=> Succinyl-CoA. 2 Reduced ferredoxin + Succinyl-CoA + CO2 + 2 H+ <=> 2 Oxidized ferredoxin + 2-Oxoglutarate + CoA (R01197, EC 1.2.7.11, 1.2.7.3). Catalysed by 2-oxoglutarate/2-oxoacid ferredoxin oxidoreductase subunit alpha: HKBT1_2593; 2-oxoglutarate/2-oxoacid ferredoxin oxidoreductase subunit beta: HKBT1_2592.
7) Succinyl-CoA <=> Succinate. ATP + Succinate + CoA <=> ADP + Orthophosphate + Succinyl-CoA (R00405, EC 6.2.1.5). Catalysed by succinyl-CoA synthetase alpha subunit: sucD (HKBT1_1002); succinyl-CoA synthetase beta subunit: sucC (HKBT1_1001).
8) Succinate <=> Fumarate. Quinone + Succinate <=> Hydroquinone + Fumarate (R02164, EC 1.3.5.1). Catalysed by succinate dehydrogenase flavoprotein subunit: HKBT1_0265, sdhA (HKBT1_3498); succinate dehydrogenase iron-sulfur subunit: HKBT1_0264, sdhB (HKBT1_3499); succinate dehydrogenase cytochrome b subunit: sdhC (HKBT1_3496); succinate dehydrogenase membrane anchor subunit: sdhD (HKBT1_3497); succinate dehydrogenase flavoprotein subunit: frdA (HKBT1_1655); succinate dehydrogenase iron-sulfur subunit: frdB (HKBT1_1656); succinate dehydrogenase subunit C: frdC (HKBT1_1657); succinate dehydrogenase subunit D: frdD (HKBT1_1658).
9) Fumarate <=> (S)-Malate. (S)-Malate <=> Fumarate + H2O (R01082, EC 4.2.1.2). Catalysed by fumarate hydratase, class II: fumC (HKBT1_1163).
10) (S)-Malate <=> Oxaloacetate. (S)-Malate + NAD+ <=> Oxaloacetate + NADH + H+ (R00342, EC 1.1.1.37). Catalysed by malate dehydrogenase: mdh (HKBT1_1318). Alternatively: (S)-Malate + Quinone <=> Oxaloacetate + Hydroquinone (R00361, EC 1.1.5.4). Catalysed by malate dehydrogenase (quinone): mqo (HKBT1_2995).

## De novo purine biosynthesis, PRPP + glutamine => IMP (module M00048, complete in this genome)
1) 5-Phospho-alpha-D-ribose 1-diphosphate + L-Glutamine <=> 5-Phosphoribosylamine. 5-Phosphoribosylamine + Diphosphate + L-Glutamate <=> L-Glutamine + 5-Phospho-alpha-D-ribose 1-diphosphate + H2O (R01072, EC 2.4.2.14). Catalysed by amidophosphoribosyltransferase: purF (HKBT1_0850).
2) 5-Phosphoribosylamine <=> 5'-Phosphoribosylglycinamide. ATP + 5-Phosphoribosylamine + Glycine <=> ADP + Orthophosphate + 5'-Phosphoribosylglycinamide (R04144, EC 6.3.4.13). Catalysed by phosphoribosylamine---glycine ligase: purD (HKBT1_0811).
3) 5'-Phosphoribosylglycinamide <=> 5'-Phosphoribosyl-N-formylglycinamide. 10-Formyltetrahydrofolate + 5'-Phosphoribosylglycinamide <=> Tetrahydrofolate + 5'-Phosphoribosyl-N-formylglycinamide (R04325, EC 2.1.2.2). Catalysed by phosphoribosylglycinamide formyltransferase 1: purN (HKBT1_1006). Alternatively: Formate + ATP + 5'-Phosphoribosylglycinamide <=> ADP + Orthophosphate + 5'-Phosphoribosyl-N-formylglycinamide (R06974, EC 6.3.1.21). Catalysed by phosphoribosylglycinamide formyltransferase 2: purT (HKBT1_0404).
4) 5'-Phosphoribosyl-N-formylglycinamide <=> 2-(Formamido)-N1-(5'-phosphoribosyl)acetamidine. ATP + 5'-Phosphoribosyl-N-formylglycinamide + L-Glutamine + H2O <=> ADP + Orthophosphate + 2-(Formamido)-N1-(5'-phosphoribosyl)acetamidine + L-Glutamate (R04463, EC 6.3.5.3). Catalysed by phosphoribosylformylglycinamidine synthase subunit PurS: HKBT1_0828; phosphoribosylformylglycinamidine synthase subunit PurQ / glutaminase: purG (HKBT1_0829); phosphoribosylformylglycinamidine synthase subunit PurL: purL (HKBT1_0845).
5) 2-(Formamido)-N1-(5'-phosphoribosyl)acetamidine <=> Aminoimidazole ribotide. ATP + 2-(Formamido)-N1-(5'-phosphoribosyl)acetamidine <=> ADP + Orthophosphate + Aminoimidazole ribotide (R04208, EC 6.3.3.1). Catalysed by phosphoribosylformylglycinamidine cyclo-ligase: purM (HKBT1_0851).
